UDP-N-acetylmuramoyl-pentapeptide biosynthesis II (lysine-containing) in Brevundimonas naejangsanensis
Subsystem of Brevundimonas-naejangsanensis (paromita98/RECONSTRUCTION-OF-GENOME-SCALE-METABOLIC-MODEL), a genome-scale metabolic model of Brevundimonas naejangsanensis. It holds 10 reactions and 6 genes.

- L-Glutamate <=> D-Glutamate in the cytosol. glutamate racemase (EC 5.1.1.3), no gene assigned.
- ATP + D-Glutamate + UDP-N-acetylmuramoyl-L-alanine => Phosphate + H+ + ADP + UDP-N-acetylmuramoyl-L-alanyl-D-glutamate in the cytosol. UDP-N-acetylmuramoyl-L-alanine:D-glutamate ligase(ADP-forming) (EC 6.3.2.9), encoded by NZ_CP032707_1_378251_376869.
- ATP + L-Lysine + UDP-N-acetylmuramoyl-L-alanyl-D-glutamate => Phosphate + H+ + ADP + UDP-N-acetylmuramoyl-L-alanyl-D-glutamyl-L-lysine in the cytosol. UDP-N-acetylmuramoyl-L-alanyl-D-glutamate:L-lysine gamma-ligase (ADP-forming) (EC 6.3.2.7), no gene assigned.
- ATP + Ala-Ala + UDP-N-acetylmuramoyl-L-alanyl-D-glutamyl-L-lysine => Phosphate + H+ + ADP + UDP-N-acetylmuramoyl-L-alanyl-D-glutamyl-L-lysyl-D-alanyl-D-alanine in the cytosol. UDP-N-acetylmuramoyl-L-alanyl-D-glutamyl-L-lysine:alanyl-D-alanine ligase (ADP-forming) (EC 6.3.2.10), encoded by NZ_CP032707_1_380799_379471.
- Phosphoenolpyruvate + UDP-N-acetylglucosamine => Phosphate + UDP-N-acetylglucosamine enolpyruvate in the cytosol. Phosphoenolpyruvate:UDP-N-acetyl-D-glucosamine 1-carboxyvinyl-transferase (EC 2.5.1.7), encoded by NZ_CP032707_1_2067330_2068610.
- H+ + NADH + UDP-N-acetylglucosamine enolpyruvate => NAD + UDP-MurNAc in the cytosol. UDP-N-acetylmuramate:NADP+ oxidoreductase (EC 1.3.1.98, 1.1.1.158), encoded by NZ_CP032707_1_354805_354098.
- ATP + L-Alanine + UDP-MurNAc => Phosphate + H+ + ADP + UDP-N-acetylmuramoyl-L-alanine in the cytosol. UDP-N-acetylmuramate:L-alanine ligase (ADP-forming) (EC 6.3.2.8), encoded by NZ_CP032707_1_356336_354990.
- H+ + NADPH + UDP-N-acetylglucosamine enolpyruvate => NADP + UDP-MurNAc in the cytosol. UDP-N-acetylmuramate:NADP+ oxidoreductase (EC 1.3.1.98, 1.1.1.158), encoded by NZ_CP032707_1_354805_354098.
- ATP + 2 D-Alanine => Phosphate + H+ + ADP + Ala-Ala in the cytosol. D-AlanineD-Alanine ligase (ADP-forming) (EC 6.3.2.4), encoded by NZ_CP032707_1_353592_352681.
- ATP + Ala-Ala + UDP-N-acetylmuramoyl-L-alanyl-D-gamma-glutamyl-meso-2-6-diaminopimelate => Phosphate + H+ + ADP + UDP-N-acetylmuramoyl-L-alanyl-D-glutamyl-6-carboxy-L-lysyl-D-alanyl- D-alanine in the cytosol. UDP-N-acetylmuramoyl-L-alanyl-D-glutamyl-meso-2,6-diaminoheptanedioate:D-alanyl-D-alanine ligase(ADP-forming) (EC 6.3.2.10), encoded by NZ_CP032707_1_380799_379471.